Pathway: Sulfur cycle - Staphylococcus epidermidis RP62A (MRSE)
KEGG pathway ser01320
Organism: Staphylococcus epidermidis RP62A (MRSE) (Prokaryotes > Bacteria > Bacilli > Staphylococcus)
The steps and any description are KEGG's general ones. This genome's genes are matched to them by orthology.
Class: Pathway map

[Assimilatory sulfate reduction, sulfate => H2S (module M00176, complete in this genome)]
Step 1: Sulfate => Adenylyl sulfate. ATP + Sulfate <=> Diphosphate + Adenylyl sulfate (R00529, EC 2.7.7.4). Catalysed by sulfate adenylyltransferase: sat (SERP2186).
Step 2: Adenylyl sulfate => 3'-Phosphoadenylyl sulfate. ATP + Adenylyl sulfate <=> ADP + 3'-Phosphoadenylyl sulfate (R00509, EC 2.7.1.25). Catalysed by adenylylsulfate kinase: cysC (SERP2185).
Step 3: 3'-Phosphoadenylyl sulfate => Sulfite. Thioredoxin + 3'-Phosphoadenylyl sulfate <=> Thioredoxin disulfide + Sulfite + Adenosine 3',5'-bisphosphate (R02021, EC 1.8.4.8). Catalysed by phosphoadenosine phosphosulfate reductase: cysH (SERP2192).
Step 4: Sulfite => Hydrogen sulfide. Hydrogen sulfide + 3 NADP+ + 3 H2O <=> Sulfite + 3 NADPH + 3 H+ (R00858, EC 1.8.1.2). Catalysed by sulfite reductase (NADPH) flavoprotein alpha-component: cysJ (SERP2191); sulfite reductase (NADPH) hemoprotein beta-component: cysI (SERP2190).

[Further reactions]
* Hydrogen sulfide => L-Cysteine. O-Acetyl-L-serine + Hydrogen sulfide <=> L-Cysteine + Acetate (R00897, EC 2.5.1.47). Catalysed by cysteine synthase: cysK (SERP0152).

[Other genes on the map]
* SERP0366: thiosulfate dehydrogenase (quinone) large subunit [K16937; EC 1.8.5.2]

[Modules complete in this genome]
* Cysteine biosynthesis, serine => cysteine (M00021)
* Assimilatory sulfate reduction, sulfate => H2S (M00176)
